Fatty Acid Degradation in an organism or community that the file does not name
Subsystem of NT5024 (franciscozorrilla/melanie_screen_GEMs), a genome-scale metabolic model of an organism or community that the file does not name. It holds 3 reactions and 6 genes.
The model file names no subsystems; reactions are grouped by the subsystem or pathway that their identifiers have in BiGG, VMH, KEGG or MetaCyc, so a group may be only a fragment of its pathway.

1. Acyl-CoA dehydrogenase (butanoyl-CoA), EC 1.3.99.2
   Crotonoyl-CoA + H+ + NADH → Butanoyl-CoA + NAD+  (cytosol)
   Genes: NZ_CP089331_1_1700 or NZ_CP089331_1_1712 or NZ_CP089331_1_2964

2. Acyl-CoA dehydrogenase (hexanoyl-CoA), EC 1.3.1.44
   H+ + Trans-Hex-2-enoyl-CoA + NADH → Hexanoyl-CoA (n-C6:0CoA) + NAD+  (cytosol)
   Genes: NZ_CP089331_1_1700 or NZ_CP089331_1_1712

3. Fatty acid  CoA ligase  tetradecanoate
   ATP + CoA + Tetradecanoate (n-C14:0) → AMP + Diphosphate + Tetradecanoyl-CoA (n-C14:0CoA)  (cytosol)
   Genes: NZ_CP089331_1_1680 or NZ_CP089331_1_1702 or NZ_CP089331_1_2615